Valine, leucine and isoleucine biosynthesis in [Ruminococcus] sp. 2789STDY5608817 / [Eubacterium] sp. 2789STDY5834872 (metagenomic species pangenome msp_0655)
Subsystem of Gut microbiome atlas model msp_0655, a genome-scale metabolic model of [Ruminococcus] sp. 2789STDY5608817 / [Eubacterium] sp. 2789STDY5834872 (metagenomic species pangenome msp_0655). It holds 12 reactions.
The model file names no subsystems; reactions are grouped by the subsystem or pathway that their identifiers have in BiGG, VMH, KEGG or MetaCyc, so a group may be only a fragment of its pathway.

1. rxn00735, EC 1.1.1.85
   NADH + CO2 + 2-Oxobutyrate <-> NAD + D-erythro-3-Methylmalate  (cytosol)

2. rxn02751
   H2O + Citraconate <-> D-erythro-3-Methylmalate  (cytosol)

3. 3-Carboxy-3-hydroxy-4-methylpentanoate 3-methyl-2-oxobutanoate-lyase (rxn00902), EC 2.3.3.13, 4.1.3.12
   H2O + Acetyl-CoA + 3-Methyl-2-oxobutanoate -> CoA + H+ + 2-Isopropylmalate  (cytosol)

4. 2-Isopropylmalate hydro-lyase (rxn02789), EC 4.2.1.33
   2-Isopropylmalate <-> H2O + 2-Isopropylmaleate  (cytosol)

5. 3-Isopropylmalate hydro-lyase (rxn02811), EC 4.2.1.33
   3-Isopropylmalate <-> H2O + 2-Isopropylmaleate  (cytosol)

6. (R)-2-Methylmalate hydro-lyase (rxn02749), EC 4.2.1.35
   D-Citramalate <-> H2O + Citraconate  (cytosol)

7. 3-Isopropylmalate:NAD+ oxidoreductase (rxn03062), EC 1.1.1.85
   NAD + 3-Isopropylmalate <-> NADH + H+ + 2-isopropyl-3-oxosuccinate  (cytosol)

8. (R)-2,3-Dihydroxy-3-methylbutanoate:NADP+ oxidoreductase (rxn03068), EC 1.1.1.86
   NADPH + H+ + 2-Oxo-3-hydroxyisovalerate -> NADP + 2,3-Dihydroxy-isovalerate  (cytosol)

9. 2-aceto-2-hydroxybutanoate synthase (rxn08043), EC 4.1.3.18
   Pyruvate + H+ + 2-Oxobutyrate -> CO2 + 2-Aceto-2-hydroxybutanoate  (cytosol)

10. (S)-2-Aceto-2-hydroxybutanoate:NADP+ oxidoreductase (isomerizing) (rxn03436), EC 1.1.1.86, 5.4.99.3
   2-Aceto-2-hydroxybutanoate <-> (R)-3-Hydroxy-3-methyl-2-oxopentanoate  (cytosol)

11. (R)-2,3-Dihydroxy-3-methylpentanoate:NADP+ oxidoreductase (rxn03435), EC 1.1.1.86
   NADPH + H+ + (R)-3-Hydroxy-3-methyl-2-oxopentanoate -> NADP + 2,3-Dihydroxy-3-methylvalerate  (cytosol)

12. (R)-2,3-Dihydroxy-3-methylpentanoate hydro-lyase (rxn03437), EC 4.2.1.9
   2,3-Dihydroxy-3-methylvalerate -> H2O + 3MOP  (cytosol)